Cardiolipin Biosynthesis CL(22:5(4Z,7Z,10Z,13Z,16Z)/18:1(9Z)/18:2(9Z,12Z)/22:5(7Z,10Z,13Z,16Z,19Z)) (SMP0321918)

Organism: Mus musculus
Category: Metabolite Pathway / Metabolic

Summary:
Cardiolipin (CL) is an important component of the inner mitochondrial membrane where it constitutes about 20% of the total lipid composition. It is essential for the optimal function of numerous enzymes that are involved in mitochondrial energy metabolism (Wikipedia). Cardiolipin biosynthesis occurs mainly in the mitochondria, but there also exists an alternative synthesis route for CDP-diacylglycerol that takes place in the endoplasmic reticulum. This second route may supplement this pathway. All membrane-localized enzymes are coloured dark green in the image. First, dihydroxyacetone phosphate (or glycerone phosphate) from glycolysis is used by the cytosolic enzyme glycerol-3-phosphate dehydrogenase [NAD(+)] to synthesize sn-glycerol 3-phosphate. Second, the mitochondrial outer membrane enzyme glycerol-3-phosphate acyltransferase esterifies an acyl-group to the sn-1 position of sn-glycerol 3-phosphate to form 1-acyl-sn-glycerol 3-phosphate (lysophosphatidic acid or LPA). Third, the enzyme 1-acyl-sn-glycerol-3-phosphate acyltransferase converts LPA into phosphatidic acid (PA or 1,2-diacyl-sn-glycerol 3-phosphate) by esterifying an acyl-group to the sn-2 position of the glycerol backbone. PA is then transferred to the inner mitochondrial membrane to continue cardiolipin synthesis. Fourth, magnesium-dependent phosphatidate cytidylyltransferase catalyzes the conversion of PA into CDP-diacylglycerol. Fifth, CDP-diacylglycerol--glycerol-3-phosphate 3-phosphatidyltransferase synthesizes phosphatidylglycerophosphate (PGP). Sixth, phosphatidylglycerophosphatase and protein-tyrosine phosphatase dephosphorylates PGP to form phosphatidylglycerol (PG). Last, cardiolipin synthase catalyzes the synthesis of cardiolipin by transferring a phosphatidyl group from a second CDP-diacylglycerol to PG. It requires a divalent metal cation cofactor.

Proteins:
Glycerol-3-phosphate dehydrogenase [NAD(+)], cytoplasmic (Gpd1, P13707); Glycerol-3-phosphate dehydrogenase [NAD(+)], cytoplasmic (Gpd1, Q5DTS5); 1-Acyl-sn-glycerol-3-phosphate acyltransferase epsilon (Agpat5, Q9D1E8); 1-acyl-sn-glycerol-3-phosphate acyltransferase epsilon (Agpat5, Q8CGN6); Phosphatidate cytidylyltransferase 2 (Cds2, Q99L43); Phosphatidate cytidylyltransferase 2 (Cds2, Q6NSU1); CDP-diacylglycerol--glycerol-3-phosphate 3-phosphatidyltransferase, mitochondrial (Pgs1, Q8BHF7); CDP-diacylglycerol--glycerol-3-phosphate 3-phosphatidyltransferase, mitochondrial (Pgs1, Q8R4R7); Phosphatidylglycerophosphatase and protein-tyrosine phosphatase 1 (Ptpmt1, Q66GT5); Phosphatidylglycerophosphatase and protein-tyrosine phosphatase 1 (Ptpmt1, Q9D622); Glycerol-3-phosphate acyltransferase; Cardiolipin synthase

Genes in the diagram:
Gpam, Crls1

Metabolites:
CDP-DG(18:2(9Z,12Z)/22:5(7Z,10Z,13Z,16Z,19Z)); CDP-DG(22:5(4Z,7Z,10Z,13Z,16Z)/18:1(9Z)); Coenzyme A; Cytidine monophosphate; Cytidine triphosphate; Dihydroxyacetone phosphate; Glycerol 3-phosphate; Hydrogen Ion; LysoPA(22:5(4Z,7Z,10Z,13Z,16Z)/0:0); NAD; NADH; Oleoyl-CoA; Osbondoyl-CoA; PA(22:5(4Z,7Z,10Z,13Z,16Z)/18:1(9Z)); PG(16:0/16:0); PGP(22:5(4Z,7Z,10Z,13Z,16Z)/18:1(9Z)); Phosphate; Pyrophosphate; Water

Reactions among these elements:
1. Dihydroxyacetone phosphate + NADH => Glycerol 3-phosphate + NAD; enzyme: Glycerol-3-phosphate dehydrogenase [NAD(+)], cytoplasmic (Gpd1)
2. Osbondoyl-CoA + Glycerol 3-phosphate => Coenzyme A + LysoPA(22:5(4Z,7Z,10Z,13Z,16Z)/0:0); enzyme: Glycerol-3-phosphate acyltransferase (Gpam)
3. LysoPA(22:5(4Z,7Z,10Z,13Z,16Z)/0:0) + Oleoyl-CoA => PA(22:5(4Z,7Z,10Z,13Z,16Z)/18:1(9Z)) + Coenzyme A; enzyme: 1-Acyl-sn-glycerol-3-phosphate acyltransferase epsilon (Agpat5)
4. Cytidine triphosphate + PA(22:5(4Z,7Z,10Z,13Z,16Z)/18:1(9Z)) => Pyrophosphate + CDP-DG(22:5(4Z,7Z,10Z,13Z,16Z)/18:1(9Z)); enzyme: Phosphatidate cytidylyltransferase 2 (Cds2)
5. CDP-DG(22:5(4Z,7Z,10Z,13Z,16Z)/18:1(9Z)) + Glycerol 3-phosphate => PGP(22:5(4Z,7Z,10Z,13Z,16Z)/18:1(9Z)) + Cytidine monophosphate; enzyme: CDP-diacylglycerol--glycerol-3-phosphate 3-phosphatidyltransferase, mitochondrial (Pgs1)

References:
PMID 3027100, PMID 3755721, PMID 3015943, PMID 1721057, PMID 16682971, PMID 16141072